Thiamine metabolism in Herbaspirillum hiltneri N3
Subsystem of KBase model GCF_001267925.1, a genome-scale metabolic model of Herbaspirillum hiltneri N3. It holds 5 reactions and 5 genes.
The model file names no subsystems; reactions are grouped by the subsystem or pathway that their identifiers have in BiGG, VMH, KEGG or MetaCyc, so a group may be only a fragment of its pathway.

- ATP + Toxopyrimidine <-> ADP + H+ + 4-Amino-5-phosphomethyl-2-methylpyrimidine in the cytosol. ATP:4-amino-5-hydroxymethyl-2-methylpyrimidine 5-phosphotransferase (EC 2.7.1.49), encoded by F506_RS02235 and F506_RS01000. KEGG R03471.
- ATP + H+ + 4-Amino-5-phosphomethyl-2-methylpyrimidine <-> ADP + 4-Amino-2-methyl-5-diphosphomethylpyrimidine in the cytosol. ATP:4-amino-2-methyl-5-phosphomethylpyrimidine phosphotransferase (EC 2.7.4.7), encoded by F506_RS02235 and F506_RS01000. KEGG R04509.
- 4-Methyl-5--2-phosphoethyl-thiazole + 4-Amino-2-methyl-5-diphosphomethylpyrimidine <-> PPi + Thiamine phosphate in the cytosol. 2-methyl-4-amino-5-hydroxymethylpyrimidine-diphosphate:4-methyl-5-(2-phosphoethyl)-thiazole 2-methyl-4-aminopyridine-5-methenyltransferase (EC 2.5.1.3), encoded by F506_RS01005. KEGG R03223.
- ATP + H+ + Thiamine phosphate <-> ADP + TPP in the cytosol. ATP:thiamin-phosphate phosphotransferase (EC 2.7.4.16), encoded by F506_RS18195. KEGG R00617.
- Pyruvate + H+ + Glyceraldehyde3-phosphate -> CO2 + 1-deoxy-D-xylulose5-phosphate in the cytosol. 1-Deoxy-D-xylulose-5-phosphate pyruvate-lyase (carboxylating) (EC 2.2.1.7), encoded by F506_RS02305. KEGG R05636.

Genes: F506_RS01005, F506_RS02235, F506_RS01000, F506_RS02305, F506_RS18195